Metabolic pathways - Gynuella sunshinyii (part 2 of 9)
KEGG pathway gsn01100
Organism: Gynuella sunshinyii (Prokaryotes > Bacteria > other Gammaproteobacteria > Gynuella)
Projected from a reference pathway through KEGG orthologs, so not all of it need apply to this organism.

Histidine biosynthesis, PRPP => histidine (module M00026, complete in this genome):
3) Phosphoribosyl-AMP <=> 5-(5-Phospho-D-ribosylaminoformimino)-1-(5-phosphoribosyl)-imidazole-4-carboxamide. Phosphoribosyl-AMP + H2O <=> 5-(5-Phospho-D-ribosylaminoformimino)-1-(5-phosphoribosyl)-imidazole-4-carboxamide (R04037, EC 3.5.4.19). Catalysed by phosphoribosyl-AMP cyclohydrolase: YC6258_03892.
4) 5-(5-Phospho-D-ribosylaminoformimino)-1-(5-phosphoribosyl)-imidazole-4-carboxamide <=> N-(5'-Phospho-D-1'-ribulosylformimino)-5-amino-1-(5''-phospho-D-ribosyl)-4-imidazolecarboxamide (R04640, EC 5.3.1.16). Catalysed by phosphoribosylformimino-5-aminoimidazole carboxamide ribotide isomerase: YC6258_00205.
5) N-(5'-Phospho-D-1'-ribulosylformimino)-5-amino-1-(5''-phospho-D-ribosyl)-4-imidazolecarboxamide <=> D-erythro-1-(Imidazol-4-yl)glycerol 3-phosphate. N-(5'-Phospho-D-1'-ribulosylformimino)-5-amino-1-(5''-phospho-D-ribosyl)-4-imidazolecarboxamide + L-Glutamine <=> D-erythro-1-(Imidazol-4-yl)glycerol 3-phosphate + 1-(5'-Phosphoribosyl)-5-amino-4-imidazolecarboxamide + L-Glutamate (R04558, EC 4.3.2.10). Catalysed by imidazole glycerol-phosphate synthase subunit HisF: YC6258_00204; imidazole glycerol-phosphate synthase subunit HisH: YC6258_00206.
6) D-erythro-1-(Imidazol-4-yl)glycerol 3-phosphate <=> 3-(Imidazol-4-yl)-2-oxopropyl phosphate. D-erythro-1-(Imidazol-4-yl)glycerol 3-phosphate <=> 3-(Imidazol-4-yl)-2-oxopropyl phosphate + H2O (R03457, EC 4.2.1.19). Catalysed by imidazoleglycerol-phosphate dehydratase: YC6258_00207.
7) 3-(Imidazol-4-yl)-2-oxopropyl phosphate <=> L-Histidinol phosphate. L-Histidinol phosphate + 2-Oxoglutarate <=> 3-(Imidazol-4-yl)-2-oxopropyl phosphate + L-Glutamate (R03243, EC 2.6.1.9). Catalysed by histidinol-phosphate aminotransferase: YC6258_04416, YC6258_04467.
8) L-Histidinol phosphate <=> L-Histidinol. L-Histidinol phosphate + H2O <=> L-Histidinol + Orthophosphate (R03013, EC 3.1.3.15). Catalysed by histidinol-phosphatase: YC6258_05709.
9) L-Histidinol <=> L-Histidinal. L-Histidinol + NAD+ <=> L-Histidinal + NADH + H+ (R03012, EC 1.1.1.23). Catalysed by histidinol dehydrogenase: YC6258_04468.
10) L-Histidinal <=> L-Histidine. L-Histidinal + H2O + NAD+ <=> L-Histidine + NADH + H+ (R01163, EC 1.1.1.23). Catalysed by histidinol dehydrogenase: YC6258_04468.

Glycolysis (Embden-Meyerhof pathway), glucose => pyruvate (module M00001, complete in this genome):
1) alpha-D-Glucose <=> alpha-D-Glucose 6-phosphate. ATP + alpha-D-Glucose <=> ADP + alpha-D-Glucose 6-phosphate (R01786, EC 2.7.1.2). Catalysed by glucokinase: YC6258_02926.
2) alpha-D-Glucose 6-phosphate <=> D-Fructose 6-phosphate. Reaction R13199 (YC6258_05219), as in step 9 of module M00004.
3) D-Fructose 6-phosphate <=> D-Fructose 1,6-bisphosphate. ATP + D-Fructose 6-phosphate <=> ADP + D-Fructose 1,6-bisphosphate (R00756, EC 2.7.1.11). Catalysed by 6-phosphofructokinase 1: YC6258_05819.
4) D-Fructose 1,6-bisphosphate <=> Glycerone phosphate + D-Glyceraldehyde 3-phosphate (R01068, EC 4.1.2.13). Catalysed by fructose-bisphosphate aldolase, class II: YC6258_01814.
5) Glycerone phosphate <=> D-Glyceraldehyde 3-phosphate. D-Glyceraldehyde 3-phosphate <=> Glycerone phosphate (R01015, EC 5.3.1.1). Catalysed by triosephosphate isomerase (TIM): YC6258_05250.
6) D-Glyceraldehyde 3-phosphate <=> 3-Phospho-D-glyceroyl phosphate. D-Glyceraldehyde 3-phosphate + Orthophosphate + NAD+ <=> 3-Phospho-D-glyceroyl phosphate + NADH + H+ (R01061, EC 1.2.1.12). Catalysed by glyceraldehyde 3-phosphate dehydrogenase (phosphorylating): YC6258_02921, YC6258_02962, YC6258_03488.
7) 3-Phospho-D-glyceroyl phosphate <=> 3-Phospho-D-glycerate. ATP + 3-Phospho-D-glycerate <=> ADP + 3-Phospho-D-glyceroyl phosphate (R01512, EC 2.7.2.3). Catalysed by phosphoglycerate kinase: YC6258_01813.
8) 3-Phospho-D-glycerate <=> 2-Phospho-D-glycerate. 2-Phospho-D-glycerate <=> 3-Phospho-D-glycerate (R01518, EC 5.4.2.12). Catalysed by 2,3-bisphosphoglycerate-independent phosphoglycerate mutase: YC6258_01986.
9) 2-Phospho-D-glycerate <=> Phosphoenolpyruvate. 2-Phospho-D-glycerate <=> Phosphoenolpyruvate + H2O (R00658, EC 4.2.1.11). Catalysed by enolase 1/2/3: YC6258_02655.
10) Phosphoenolpyruvate <=> Pyruvate. ATP + Pyruvate <=> ADP + Phosphoenolpyruvate (R00200, EC 2.7.1.40). Catalysed by pyruvate kinase: YC6258_02920.

Lysine biosynthesis, succinyl-DAP pathway, aspartate => lysine (module M00016, complete in this genome):
1) L-Aspartate <=> 4-Phospho-L-aspartate. ATP + L-Aspartate <=> ADP + 4-Phospho-L-aspartate (R00480, EC 2.7.2.4). Catalysed by aspartate kinase: YC6258_02537, YC6258_03086.
2) 4-Phospho-L-aspartate <=> L-Aspartate 4-semialdehyde. L-Aspartate 4-semialdehyde + Orthophosphate + NADP+ <=> 4-Phospho-L-aspartate + NADPH + H+ (R02291, EC 1.2.1.11). Catalysed by aspartate-semialdehyde dehydrogenase: YC6258_02947.
3) L-Aspartate 4-semialdehyde <=> (2S,4S)-4-Hydroxy-2,3,4,5-tetrahydrodipicolinate. L-Aspartate 4-semialdehyde + Pyruvate <=> (2S,4S)-4-Hydroxy-2,3,4,5-tetrahydrodipicolinate + H2O (R10147, EC 4.3.3.7). Catalysed by 4-hydroxy-tetrahydrodipicolinate synthase: YC6258_02593, YC6258_04521.
4) (2S,4S)-4-Hydroxy-2,3,4,5-tetrahydrodipicolinate <=> 2,3,4,5-Tetrahydrodipicolinate. 2,3,4,5-Tetrahydrodipicolinate + NAD+ + H2O <=> (2S,4S)-4-Hydroxy-2,3,4,5-tetrahydrodipicolinate + NADH + H+ (R04198, EC 1.17.1.8). Catalysed by 4-hydroxy-tetrahydrodipicolinate reductase: YC6258_00093, YC6258_05507. Alternatively: 2,3,4,5-Tetrahydrodipicolinate + NADP+ + H2O <=> (2S,4S)-4-Hydroxy-2,3,4,5-tetrahydrodipicolinate + NADPH + H+ (R04199, EC 1.17.1.8). Catalysed by 4-hydroxy-tetrahydrodipicolinate reductase: YC6258_00093, YC6258_05507.
5) 2,3,4,5-Tetrahydrodipicolinate <=> N-Succinyl-2-L-amino-6-oxoheptanedioate. Succinyl-CoA + 2,3,4,5-Tetrahydrodipicolinate + H2O <=> CoA + N-Succinyl-2-L-amino-6-oxoheptanedioate (R04365, EC 2.3.1.117). Catalysed by 2,3,4,5-tetrahydropyridine-2,6-dicarboxylate N-succinyltransferase: YC6258_02630.
6) N-Succinyl-2-L-amino-6-oxoheptanedioate <=> N-Succinyl-LL-2,6-diaminoheptanedioate. N-Succinyl-LL-2,6-diaminoheptanedioate + 2-Oxoglutarate <=> N-Succinyl-2-L-amino-6-oxoheptanedioate + L-Glutamate (R04475, EC 2.6.1.17). Catalysed by N-succinyldiaminopimelate aminotransferase: YC6258_02632.
7) N-Succinyl-LL-2,6-diaminoheptanedioate <=> LL-2,6-Diaminoheptanedioate. N-Succinyl-LL-2,6-diaminoheptanedioate + H2O <=> Succinate + LL-2,6-Diaminoheptanedioate (R02734, EC 3.5.1.18). Catalysed by succinyl-diaminopimelate desuccinylase: YC6258_04720.
8) LL-2,6-Diaminoheptanedioate <=> meso-2,6-Diaminoheptanedioate (R02735, EC 5.1.1.7). Catalysed by diaminopimelate epimerase: YC6258_01093.
9) meso-2,6-Diaminoheptanedioate <=> L-Lysine. meso-2,6-Diaminoheptanedioate <=> L-Lysine + CO2 (R00451, EC 4.1.1.20). Catalysed by diaminopimelate decarboxylase: YC6258_01094, YC6258_01802.

Menaquinone biosynthesis, chorismate (+ polyprenyl-PP) => menaquinol (module M00116, complete in this genome):
1) Chorismate <=> Isochorismate (R01717, EC 5.4.4.2). Catalysed by isochorismate synthase: YC6258_02769; menaquinone-specific isochorismate synthase: YC6258_05121.
2) Isochorismate <=> 2-Succinyl-5-enolpyruvyl-6-hydroxy-3-cyclohexene-1-carboxylate. Isochorismate + 2-Oxoglutarate <=> 2-Succinyl-5-enolpyruvyl-6-hydroxy-3-cyclohexene-1-carboxylate + CO2 (R08165, EC 2.2.1.9). Catalysed by 2-succinyl-5-enolpyruvyl-6-hydroxy-3-cyclohexene-1-carboxylate synthase: YC6258_05120.
3) 2-Succinyl-5-enolpyruvyl-6-hydroxy-3-cyclohexene-1-carboxylate <=> (1R,6R)-6-Hydroxy-2-succinylcyclohexa-2,4-diene-1-carboxylate. 2-Succinyl-5-enolpyruvyl-6-hydroxy-3-cyclohexene-1-carboxylate <=> (1R,6R)-6-Hydroxy-2-succinylcyclohexa-2,4-diene-1-carboxylate + Pyruvate (R08166, EC 4.2.99.20). Catalysed by 2-succinyl-6-hydroxy-2,4-cyclohexadiene-1-carboxylate synthase: YC6258_05119.
4) (1R,6R)-6-Hydroxy-2-succinylcyclohexa-2,4-diene-1-carboxylate <=> 2-Succinylbenzoate. 2-Succinylbenzoate + H2O <=> (1R,6R)-6-Hydroxy-2-succinylcyclohexa-2,4-diene-1-carboxylate (R04031, EC 4.2.1.113). Catalysed by o-succinylbenzoate synthase: YC6258_05117.
5) 2-Succinylbenzoate <=> 2-Succinylbenzoyl-CoA. ATP + 2-Succinylbenzoate + CoA <=> AMP + Diphosphate + 2-Succinylbenzoyl-CoA (R04030, EC 6.2.1.26). Catalysed by o-succinylbenzoate---CoA ligase: YC6258_05116.
6) 2-Succinylbenzoyl-CoA <=> 1,4-Dihydroxy-2-naphthoyl-CoA. 2-Succinylbenzoyl-CoA <=> 1,4-Dihydroxy-2-naphthoyl-CoA + H2O (R07263, EC 4.1.3.36). Catalysed by naphthoate synthase: YC6258_05118.
7) 1,4-Dihydroxy-2-naphthoyl-CoA <=> 1,4-Dihydroxy-2-naphthoate. 1,4-Dihydroxy-2-naphthoyl-CoA + H2O <=> 1,4-Dihydroxy-2-naphthoate + CoA (R07262, EC 3.1.2.28). Catalysed by 1,4-dihydroxy-2-naphthoyl-CoA hydrolase: YC6258_05115.
8) 1,4-Dihydroxy-2-naphthoate + all-trans-Polyprenyl diphosphate <=> Demethylmenaquinol. all-trans-Polyprenyl diphosphate + 1,4-Dihydroxy-2-naphthoate <=> Demethylmenaquinol + Diphosphate + CO2 (R10757, EC 2.5.1.74). Catalysed by 1,4-dihydroxy-2-naphthoate polyprenyltransferase: YC6258_01596.
9) Demethylmenaquinol <=> Menaquinol. Demethylmenaquinol + S-Adenosyl-L-methionine <=> Menaquinol + S-Adenosyl-L-homocysteine (R09736, EC 2.1.1.163). Catalysed by demethylmenaquinone methyltransferase / 2-methoxy-6-polyprenyl-1,4-benzoquinol methylase: YC6258_01068.

Deoxyribonucleotide biosynthesis, ADP/GDP/CDP/UDP => dATP/dGTP/dCTP/dUTP (module M00053, complete in this genome):
1) ADP <=> dADP. dADP + Thioredoxin disulfide + H2O <=> Thioredoxin + ADP (R02017, EC 1.17.4.1). Catalysed by ribonucleoside-diphosphate reductase alpha chain: YC6258_01997, YC6258_02233; ribonucleoside-diphosphate reductase beta chain: YC6258_01998.
2) dADP <=> dATP. ATP + dADP <=> ADP + dATP (R01137, EC 2.7.4.6). Catalysed by nucleoside-diphosphate kinase: YC6258_02449.
3) New starting compound: GDP <=> dGDP. dGDP + Thioredoxin disulfide + H2O <=> GDP + Thioredoxin (R02019, EC 1.17.4.1). Catalysed by ribonucleoside-diphosphate reductase alpha chain: YC6258_01997, YC6258_02233; ribonucleoside-diphosphate reductase beta chain: YC6258_01998.
4) dGDP <=> dGTP. ATP + dGDP <=> ADP + dGTP (R01857, EC 2.7.4.6). Catalysed by nucleoside-diphosphate kinase: YC6258_02449.
5) New starting compound: CDP <=> dCDP. dCDP + Thioredoxin disulfide + H2O <=> Thioredoxin + CDP (R02024, EC 1.17.4.1). Catalysed by ribonucleoside-diphosphate reductase alpha chain: YC6258_01997, YC6258_02233; ribonucleoside-diphosphate reductase beta chain: YC6258_01998.
6) dCDP <=> dCTP. ATP + dCDP <=> ADP + dCTP (R02326, EC 2.7.4.6). Catalysed by nucleoside-diphosphate kinase: YC6258_02449.
7) New starting compound: UDP <=> dUDP. dUDP + Thioredoxin disulfide + H2O <=> Thioredoxin + UDP (R02018, EC 1.17.4.1). Catalysed by ribonucleoside-diphosphate reductase alpha chain: YC6258_01997, YC6258_02233; ribonucleoside-diphosphate reductase beta chain: YC6258_01998.
8) dUDP <=> dUTP. ATP + dUDP <=> ADP + dUTP (R02331, EC 2.7.4.6). Catalysed by nucleoside-diphosphate kinase: YC6258_02449.

Gluconeogenesis, oxaloacetate => fructose-6P (module M00003, complete in this genome):
1) Oxaloacetate <=> Phosphoenolpyruvate. ATP + Oxaloacetate <=> ADP + Phosphoenolpyruvate + CO2 (R00341, EC 4.1.1.49). Catalysed by phosphoenolpyruvate carboxykinase (ATP): YC6258_04410.
2) Phosphoenolpyruvate <=> 2-Phospho-D-glycerate. Reaction R00658 (YC6258_02655), as in step 9 of module M00001.
3) 2-Phospho-D-glycerate <=> 3-Phospho-D-glycerate. Reaction R01518 (YC6258_01986), as in step 8 of module M00001.
4) 3-Phospho-D-glycerate <=> 3-Phospho-D-glyceroyl phosphate. Reaction R01512 (YC6258_01813), as in step 7 of module M00001.
5) 3-Phospho-D-glyceroyl phosphate <=> D-Glyceraldehyde 3-phosphate. Reaction R01061 (YC6258_02921, YC6258_02962, YC6258_03488), as in step 6 of module M00001.
6) D-Glyceraldehyde 3-phosphate <=> Glycerone phosphate. Reaction R01015 (YC6258_05250), as in step 5 of module M00001.
7) Glycerone phosphate + D-Glyceraldehyde 3-phosphate <=> D-Fructose 1,6-bisphosphate. Reaction R01068 (YC6258_01814), as in step 4 of module M00001.
8) D-Fructose 1,6-bisphosphate <=> D-Fructose 6-phosphate. D-Fructose 1,6-bisphosphate + H2O <=> D-Fructose 6-phosphate + Orthophosphate (R00762, EC 3.1.3.11). Catalysed by fructose-1,6-bisphosphatase I: YC6258_01884.

Siroheme biosynthesis, glutamyl-tRNA => siroheme (module M00846, complete in this genome):
1) L-Glutamyl-tRNA(Glu) <=> (S)-4-Amino-5-oxopentanoate. Reaction R04109 (YC6258_04375), as in step 2 of module M00121.
2) (S)-4-Amino-5-oxopentanoate <=> 5-Aminolevulinate. Reaction R02272 (YC6258_01969, YC6258_05596), as in step 3 of module M00121.
3) 5-Aminolevulinate <=> Porphobilinogen. Reaction R00036 (YC6258_01620), as in step 4 of module M00121.
4) Porphobilinogen <=> Hydroxymethylbilane. Reaction R00084 (YC6258_01501), as in step 5 of module M00121.
5) Hydroxymethylbilane <=> Uroporphyrinogen III. Reaction R03165 (YC6258_01500), as in step 6 of module M00121.
6) Uroporphyrinogen III <=> Precorrin 2. 2 S-Adenosyl-L-methionine + Uroporphyrinogen III <=> 2 S-Adenosyl-L-homocysteine + Precorrin 2 (R03194, EC 2.1.1.107). Catalysed by uroporphyrin-III C-methyltransferase / precorrin-2 dehydrogenase / sirohydrochlorin ferrochelatase: YC6258_03755; uroporphyrin-III C-methyltransferase: YC6258_01499.
7) Precorrin 2 <=> Sirohydrochlorin. Precorrin 2 + NAD+ <=> Sirohydrochlorin + NADH + H+ (R03947, EC 1.3.1.76). Catalysed by uroporphyrin-III C-methyltransferase / precorrin-2 dehydrogenase / sirohydrochlorin ferrochelatase: YC6258_03755.
8) Sirohydrochlorin <=> Siroheme. Siroheme + 2 H+ <=> Fe2+ + Sirohydrochlorin (R02864, EC 4.99.1.4). Catalysed by uroporphyrin-III C-methyltransferase / precorrin-2 dehydrogenase / sirohydrochlorin ferrochelatase: YC6258_03755.

PreQ1 biosynthesis, GTP => 7-Aminomethyl-7-deazaguanine (module M00988, complete in this genome):
1) GTP <=> Formamidopyrimidine nucleoside triphosphate. Reaction R00428 (YC6258_01026, YC6258_04577), as in step 1 of module M00126.
2) Formamidopyrimidine nucleoside triphosphate <=> 2,5-Diaminopyrimidine nucleoside triphosphate. Reaction R05046 (YC6258_01026, YC6258_04577), as in step 2 of module M00126.
3) 2,5-Diaminopyrimidine nucleoside triphosphate <=> 2,5-Diamino-6-(5'-triphosphoryl-3',4'-trihydroxy-2'-oxopentyl)-amino-4-oxopyrimidine. Reaction R05048 (YC6258_01026, YC6258_04577), as in step 3 of module M00126.
4) 2,5-Diamino-6-(5'-triphosphoryl-3',4'-trihydroxy-2'-oxopentyl)-amino-4-oxopyrimidine <=> 7,8-Dihydroneopterin 3'-triphosphate. Reaction R04639 (YC6258_01026, YC6258_04577), as in step 4 of module M00126.
5) 7,8-Dihydroneopterin 3'-triphosphate <=> 6-Carboxy-5,6,7,8-tetrahydropterin. 7,8-Dihydroneopterin 3'-triphosphate + H2O <=> 6-Carboxy-5,6,7,8-tetrahydropterin + Acetaldehyde + Triphosphate (R09959, EC 4.1.2.50). Catalysed by 6-pyruvoyltetrahydropterin/6-carboxytetrahydropterin synthase: YC6258_01024.
6) 6-Carboxy-5,6,7,8-tetrahydropterin <=> 7-Carboxy-7-carbaguanine. 6-Carboxy-5,6,7,8-tetrahydropterin <=> 7-Carboxy-7-carbaguanine + Ammonia (R10002, EC 4.3.99.3). Catalysed by 7-carboxy-7-deazaguanine synthase: YC6258_01025, YC6258_04144.
7) 7-Carboxy-7-carbaguanine <=> 7-Cyano-7-carbaguanine. 2 ATP + Ammonia + 7-Carboxy-7-carbaguanine <=> 2 AMP + 2 Diphosphate + 7-Cyano-7-carbaguanine (R09978, EC 6.3.4.20). Catalysed by 7-cyano-7-deazaguanine synthase: YC6258_01032, YC6258_02585.
8) 7-Cyano-7-carbaguanine <=> 7-Aminomethyl-7-carbaguanine. 7-Aminomethyl-7-carbaguanine + 2 NADP+ <=> 7-Cyano-7-carbaguanine + 2 NADPH + 2 H+ (R07605, EC 1.7.1.13). Catalysed by 7-cyano-7-deazaguanine reductase: YC6258_02935.

Shikimate pathway, phosphoenolpyruvate + erythrose-4P => chorismate (module M00022, complete in this genome):
1) Phosphoenolpyruvate + D-Erythrose 4-phosphate <=> 2-Dehydro-3-deoxy-D-arabino-heptonate 7-phosphate. Phosphoenolpyruvate + D-Erythrose 4-phosphate + H2O <=> 2-Dehydro-3-deoxy-D-arabino-heptonate 7-phosphate + Orthophosphate (R01826, EC 2.5.1.54). Catalysed by 3-deoxy-7-phosphoheptulonate synthase: YC6258_03296, YC6258_03926.
2) 2-Dehydro-3-deoxy-D-arabino-heptonate 7-phosphate <=> 3-Dehydroquinate. 2-Dehydro-3-deoxy-D-arabino-heptonate 7-phosphate <=> 3-Dehydroquinate + Orthophosphate (R03083, EC 4.2.3.4). Catalysed by 3-dehydroquinate synthase: YC6258_01053.
3) 3-Dehydroquinate <=> 3-Dehydroshikimate. 3-Dehydroquinate <=> 3-Dehydroshikimate + H2O (R03084, EC 4.2.1.10). Catalysed by 3-dehydroquinate dehydratase II: YC6258_02370.
4) 3-Dehydroshikimate <=> Shikimate. Shikimate + NADP+ <=> 3-Dehydroshikimate + NADPH + H+ (R02413, EC 1.1.1.25). Catalysed by shikimate dehydrogenase: YC6258_00602.
5) Shikimate <=> Shikimate 3-phosphate. ATP + Shikimate <=> ADP + Shikimate 3-phosphate (R02412, EC 2.7.1.71). Catalysed by shikimate kinase: YC6258_01052.
6) Shikimate 3-phosphate <=> 5-O-(1-Carboxyvinyl)-3-phosphoshikimate. Phosphoenolpyruvate + Shikimate 3-phosphate <=> Orthophosphate + 5-O-(1-Carboxyvinyl)-3-phosphoshikimate (R03460, EC 2.5.1.19). Catalysed by 3-phosphoshikimate 1-carboxyvinyltransferase: YC6258_02376.
7) 5-O-(1-Carboxyvinyl)-3-phosphoshikimate <=> Chorismate. 5-O-(1-Carboxyvinyl)-3-phosphoshikimate <=> Chorismate + Orthophosphate (R01714, EC 4.2.3.5). Catalysed by chorismate synthase: YC6258_03143.

Betaine degradation, bacteria, betaine => pyruvate (module M00975, complete in this genome):
1) Betaine <=> N,N-Dimethylglycine. Betaine + NADH + H+ + Oxygen <=> N,N-Dimethylglycine + NAD+ + Formaldehyde + H2O (R13016, EC 1.14.13.251). Catalysed by glycine betaine monooxygenase A: YC6258_01583; glycine betaine monooxygenase B: YC6258_05518.
2) N,N-Dimethylglycine <=> Sarcosine. N,N-Dimethylglycine + 2 Oxidized ferredoxin + H2O <=> Sarcosine + Formaldehyde + 2 Reduced ferredoxin + 2 H+ (R13028, EC 1.5.7.3). Catalysed by N,N-dimethylglycine/sarcosine dehydrogenase: YC6258_01444; N,N-dimethylglycine/sarcosine dehydrogenase ferredoxin subunit: YC6258_01443; N,N-dimethylglycine/sarcosine catabolism electron transfer flavoprotein subunit alpha: YC6258_01442; N,N-dimethylglycine/sarcosine catabolism electron transfer flavoprotein subunit beta: YC6258_01441.
3) Sarcosine <=> Glycine. Sarcosine + H2O + Oxygen <=> Glycine + Formaldehyde + Hydrogen peroxide (R00610, EC 1.5.3.1). Catalysed by sarcosine oxidase, subunit alpha: YC6258_01794; sarcosine oxidase, subunit beta: YC6258_01792; sarcosine oxidase, subunit delta: YC6258_01793; sarcosine oxidase, subunit gamma: YC6258_01795. Alternatively: Sarcosine + Tetrahydrofolate + Oxygen <=> Glycine + 5,10-Methylenetetrahydrofolate + Hydrogen peroxide (R12967, EC 1.5.3.24). Catalysed by sarcosine oxidase, subunit alpha: YC6258_01794; sarcosine oxidase, subunit beta: YC6258_01792; sarcosine oxidase, subunit delta: YC6258_01793; sarcosine oxidase, subunit gamma: YC6258_01795. Alternatively: Sarcosine + 2 Oxidized ferredoxin + H2O <=> Glycine + Formaldehyde + 2 Reduced ferredoxin + 2 H+ (R13029, EC 1.5.7.3). Catalysed by N,N-dimethylglycine/sarcosine dehydrogenase: YC6258_01444; N,N-dimethylglycine/sarcosine dehydrogenase ferredoxin subunit: YC6258_01443; N,N-dimethylglycine/sarcosine catabolism electron transfer flavoprotein subunit alpha: YC6258_01442; N,N-dimethylglycine/sarcosine catabolism electron transfer flavoprotein subunit beta: YC6258_01441.
4) Glycine <=> L-Serine. 5,10-Methylenetetrahydrofolate + Glycine + H2O <=> Tetrahydrofolate + L-Serine (R00945, EC 2.1.2.1). Catalysed by glycine hydroxymethyltransferase: YC6258_05257.
5) L-Serine <=> Pyruvate. L-Serine <=> Pyruvate + Ammonia (R00220, EC 4.3.1.17, 4.3.1.19). Catalysed by L-serine dehydratase: YC6258_01787; threonine dehydratase: YC6258_00517, YC6258_02319.

UDP-MurNAc biosynthesis, Fru-6P => UDP-MurNAc (module M00995, complete in this genome):
1) D-Fructose 6-phosphate <=> D-Glucosamine 6-phosphate. L-Glutamine + D-Fructose 6-phosphate <=> L-Glutamate + D-Glucosamine 6-phosphate (R00768, EC 2.6.1.16). Catalysed by glutamine---fructose-6-phosphate transaminase (isomerizing): YC6258_00407.
2) D-Glucosamine 6-phosphate <=> alpha-D-Glucosamine 1-phosphate. alpha-D-Glucosamine 1-phosphate <=> D-Glucosamine 6-phosphate (R02060, EC 5.4.2.10). Catalysed by phosphoglucosamine mutase: YC6258_05251.
3) alpha-D-Glucosamine 1-phosphate <=> N-Acetyl-alpha-D-glucosamine 1-phosphate. Acetyl-CoA + alpha-D-Glucosamine 1-phosphate <=> CoA + N-Acetyl-alpha-D-glucosamine 1-phosphate (R05332, EC 2.3.1.157). Catalysed by bifunctional UDP-N-acetylglucosamine pyrophosphorylase / glucosamine-1-phosphate N-acetyltransferase: YC6258_00405.
4) N-Acetyl-alpha-D-glucosamine 1-phosphate <=> UDP-N-acetyl-alpha-D-glucosamine. UTP + N-Acetyl-alpha-D-glucosamine 1-phosphate <=> Diphosphate + UDP-N-acetyl-alpha-D-glucosamine (R00416, EC 2.7.7.23). Catalysed by bifunctional UDP-N-acetylglucosamine pyrophosphorylase / glucosamine-1-phosphate N-acetyltransferase: YC6258_00405.
5) UDP-N-acetyl-alpha-D-glucosamine <=> UDP-N-acetyl-3-(1-carboxyvinyl)-D-glucosamine. Phosphoenolpyruvate + UDP-N-acetyl-alpha-D-glucosamine <=> UDP-N-acetyl-3-(1-carboxyvinyl)-D-glucosamine + Orthophosphate (R00660, EC 2.5.1.7). Catalysed by UDP-N-acetylglucosamine 1-carboxyvinyltransferase: YC6258_04470.
6) UDP-N-acetyl-3-(1-carboxyvinyl)-D-glucosamine <=> UDP-N-acetylmuramate. UDP-N-acetylmuramate + NAD+ <=> UDP-N-acetyl-3-(1-carboxyvinyl)-D-glucosamine + NADH + H+ (R03191, EC 1.3.1.98). Catalysed by UDP-N-acetylmuramate dehydrogenase: YC6258_03794. Alternatively: UDP-N-acetylmuramate + NADP+ <=> UDP-N-acetyl-3-(1-carboxyvinyl)-D-glucosamine + NADPH + H+ (R03192, EC 1.3.1.98). Catalysed by UDP-N-acetylmuramate dehydrogenase: YC6258_03794.

Methylcitrate cycle (module M00982, complete in this genome):
1) Oxaloacetate + Propanoyl-CoA <=> 2-Methylcitrate. 2-Methylcitrate + CoA <=> Propanoyl-CoA + Oxaloacetate + H2O (R00931, EC 2.3.3.5). Catalysed by 2-methylcitrate synthase: YC6258_02664.
2) 2-Methylcitrate <=> 2-Methyl-trans-aconitate. Reaction R11263. No gene is listed for this step.
3) 2-Methyl-trans-aconitate <=> (Z)-But-2-ene-1,2,3-tricarboxylate. Reaction R11264. No gene is listed for this step.
- Alternative to steps 2-3: 2-Methylcitrate <=> (Z)-But-2-ene-1,2,3-tricarboxylate. 2-Methylcitrate <=> (Z)-But-2-ene-1,2,3-tricarboxylate + H2O (R04424, EC 4.2.1.79). Catalysed by 2-methylcitrate dehydratase: YC6258_02665.
4) (Z)-But-2-ene-1,2,3-tricarboxylate <=> (2S,3R)-3-Hydroxybutane-1,2,3-tricarboxylate. (2S,3R)-3-Hydroxybutane-1,2,3-tricarboxylate <=> (Z)-But-2-ene-1,2,3-tricarboxylate + H2O (R04425, EC 4.2.1.99). Catalysed by aconitate hydratase 2 / 2-methylisocitrate dehydratase: YC6258_03935; aconitate hydratase A / 2-methylisocitrate dehydratase: YC6258_03494.
5) (2S,3R)-3-Hydroxybutane-1,2,3-tricarboxylate <=> Succinate. (2S,3R)-3-Hydroxybutane-1,2,3-tricarboxylate <=> Pyruvate + Succinate (R00409, EC 4.1.3.30). Catalysed by isocitrate/methylisocitrate lyase: YC6258_02417; methylisocitrate lyase: YC6258_02663.
6) Succinate <=> Fumarate. Reaction R02164 (YC6258_03332, YC6258_03333, YC6258_03330, YC6258_03331, YC6258_04247, YC6258_04246, YC6258_04245, YC6258_04244), as in step 8 of module M00009.
7) Fumarate <=> (S)-Malate. Reaction R01082 (YC6258_04591), as in step 9 of module M00009.
8) (S)-Malate <=> Oxaloacetate. Reaction R00342 (YC6258_01039), as in step 10 of module M00009.

Tryptophan biosynthesis, chorismate => tryptophan (module M00023, complete in this genome):
1) Chorismate <=> Anthranilate. Chorismate + Ammonia <=> Anthranilate + Pyruvate + H2O (R00985, EC 4.1.3.27). Catalysed by anthranilate synthase component I: YC6258_04363; anthranilate synthase component II: YC6258_04362, YC6258_04365. Alternatively: Chorismate + L-Glutamine <=> Anthranilate + Pyruvate + L-Glutamate (R00986, EC 4.1.3.27). Catalysed by anthranilate synthase component I: YC6258_04363; anthranilate synthase component II: YC6258_04362, YC6258_04365.
2) Anthranilate <=> N-(5-Phospho-D-ribosyl)anthranilate. N-(5-Phospho-D-ribosyl)anthranilate + Diphosphate <=> Anthranilate + 5-Phospho-alpha-D-ribose 1-diphosphate (R01073, EC 2.4.2.18). Catalysed by anthranilate phosphoribosyltransferase: YC6258_04366.
3) N-(5-Phospho-D-ribosyl)anthranilate <=> 1-(2-Carboxyphenylamino)-1-deoxy-D-ribulose 5-phosphate (R03509, EC 5.3.1.24). Catalysed by phosphoribosylanthranilate isomerase: YC6258_02950.
4) 1-(2-Carboxyphenylamino)-1-deoxy-D-ribulose 5-phosphate <=> Indoleglycerol phosphate. 1-(2-Carboxyphenylamino)-1-deoxy-D-ribulose 5-phosphate <=> Indoleglycerol phosphate + CO2 + H2O (R03508, EC 4.1.1.48). Catalysed by indole-3-glycerol phosphate synthase: YC6258_04367.
5) Indoleglycerol phosphate <=> L-Tryptophan. L-Serine + Indoleglycerol phosphate <=> L-Tryptophan + D-Glyceraldehyde 3-phosphate + H2O (R02722, EC 4.2.1.20). Catalysed by tryptophan synthase alpha chain: YC6258_02952; tryptophan synthase beta chain: YC6258_02951.

Pyrimidine degradation, uracil => beta-alanine, thymine => 3-aminoisobutanoate (module M00046, complete in this genome):
1) Uracil <=> 5,6-Dihydrouracil. 5,6-Dihydrouracil + NAD+ <=> Uracil + NADH + H+ (R00977, EC 1.3.1.1). Catalysed by dihydropyrimidine dehydrogenase (NAD+) subunit PreT: YC6258_05024; dihydropyrimidine dehydrogenase (NAD+) subunit PreA: YC6258_05025.
2) 5,6-Dihydrouracil <=> 3-Ureidopropionate. 5,6-Dihydrouracil + H2O <=> 3-Ureidopropionate (R02269, EC 3.5.2.2). Catalysed by dihydropyrimidinase: YC6258_05276.
3) 3-Ureidopropionate <=> beta-Alanine. 3-Ureidopropionate + H2O <=> beta-Alanine + CO2 + Ammonia (R00905, EC 3.5.1.6). Catalysed by beta-ureidopropionase / N-carbamoyl-L-amino-acid hydrolase: YC6258_05277.
4) New starting compound: Thymine <=> (R)-5,6-Dihydrothymine. (R)-5,6-Dihydrothymine + NAD+ <=> Thymine + NADH + H+ (R11026, EC 1.3.1.1). Catalysed by dihydropyrimidine dehydrogenase (NAD+) subunit PreT: YC6258_05024; dihydropyrimidine dehydrogenase (NAD+) subunit PreA: YC6258_05025.
5) (R)-5,6-Dihydrothymine <=> (R)-3-Ureidoisobutyrate. (R)-5,6-Dihydrothymine + H2O <=> (R)-3-Ureidoisobutyrate (R03055, EC 3.5.2.2). Catalysed by dihydropyrimidinase: YC6258_05276.
6) (R)-3-Ureidoisobutyrate <=> (R)-3-Amino-2-methylpropanoate. (R)-3-Ureidoisobutyrate + H2O <=> (R)-3-Amino-2-methylpropanoate + CO2 + Ammonia (R04666, EC 3.5.1.6). Catalysed by beta-ureidopropionase / N-carbamoyl-L-amino-acid hydrolase: YC6258_05277.

De novo pyrimidine biosynthesis, glutamine (+ PRPP) => UMP (module M00051, complete in this genome):
1) L-Glutamine <=> Carbamoyl phosphate. 2 ATP + L-Glutamine + HCO3- + H2O <=> 2 ADP + Orthophosphate + L-Glutamate + Carbamoyl phosphate (R00575, EC 6.3.5.5). Catalysed by carbamoyl-phosphate synthase large subunit: YC6258_00302; carbamoyl-phosphate synthase small subunit: YC6258_00301.
2) Carbamoyl phosphate <=> N-Carbamoyl-L-aspartate. Carbamoyl phosphate + L-Aspartate <=> Orthophosphate + N-Carbamoyl-L-aspartate (R01397, EC 2.1.3.2). Catalysed by aspartate carbamoyltransferase catalytic subunit: YC6258_03243; aspartate carbamoyltransferase regulatory subunit: YC6258_03242.
3) N-Carbamoyl-L-aspartate <=> (S)-Dihydroorotate. (S)-Dihydroorotate + H2O <=> N-Carbamoyl-L-aspartate (R01993, EC 3.5.2.3). Catalysed by dihydroorotase: YC6258_04229.
4) (S)-Dihydroorotate <=> Orotate. (S)-Dihydroorotate + Quinone <=> Orotate + Hydroquinone (R01868, EC 1.3.5.2). Catalysed by dihydroorotate dehydrogenase: YC6258_03396.
5) Orotate + 5-Phospho-alpha-D-ribose 1-diphosphate <=> Orotidine 5'-phosphate. Orotidine 5'-phosphate + Diphosphate <=> Orotate + 5-Phospho-alpha-D-ribose 1-diphosphate (R01870, EC 2.4.2.10). Catalysed by orotate phosphoribosyltransferase: YC6258_01078.
6) Orotidine 5'-phosphate <=> UMP. Orotidine 5'-phosphate <=> UMP + CO2 (R00965, EC 4.1.1.23). Catalysed by orotidine-5'-phosphate decarboxylase: YC6258_01552.

Glyoxylate cycle (module M00012, complete in this genome):
1) Acetyl-CoA + Oxaloacetate <=> Citrate. Reaction R00351 (YC6258_03329, YC6258_02664), as in step 1 of module M00009.
2) Citrate <=> cis-Aconitate. Reaction R01325 (YC6258_03935, YC6258_03494), as in step 2 of module M00009.
3) cis-Aconitate <=> Isocitrate. Reaction R01900 (YC6258_03935, YC6258_03494), as in step 2 of module M00009.
4) Isocitrate <=> Glyoxylate. Isocitrate <=> Succinate + Glyoxylate (R00479, EC 4.1.3.1). Catalysed by isocitrate/methylisocitrate lyase: YC6258_02417.
5) Acetyl-CoA + Glyoxylate <=> (S)-Malate. (S)-Malate + CoA <=> Acetyl-CoA + H2O + Glyoxylate (R00472, EC 2.3.3.9). Catalysed by malate synthase: YC6258_05285.
6) (S)-Malate <=> Oxaloacetate. Reaction R00342 (YC6258_01039), as in step 10 of module M00009.

Threonine biosynthesis, aspartate => homoserine => threonine (module M00018, complete in this genome):
1) L-Aspartate <=> 4-Phospho-L-aspartate. Reaction R00480 (YC6258_02537, YC6258_03086), as in step 1 of module M00016.
2) 4-Phospho-L-aspartate <=> L-Aspartate 4-semialdehyde. Reaction R02291 (YC6258_02947), as in step 2 of module M00016.
3) L-Aspartate 4-semialdehyde <=> L-Homoserine. L-Homoserine + NAD+ <=> L-Aspartate 4-semialdehyde + NADH + H+ (R01773, EC 1.1.1.3). Catalysed by homoserine dehydrogenase: YC6258_02443. Alternatively: L-Homoserine + NADP+ <=> L-Aspartate 4-semialdehyde + NADPH + H+ (R01775, EC 1.1.1.3). Catalysed by homoserine dehydrogenase: YC6258_02443.
4) L-Homoserine <=> O-Phospho-L-homoserine. ATP + L-Homoserine <=> ADP + O-Phospho-L-homoserine (R01771, EC 2.7.1.39). Catalysed by phosphoserine / homoserine phosphotransferase: YC6258_03792; homoserine kinase type II: YC6258_01099.
5) O-Phospho-L-homoserine <=> L-Threonine. O-Phospho-L-homoserine + H2O <=> L-Threonine + Orthophosphate (R01466, EC 4.2.3.1). Catalysed by threonine synthase: YC6258_02444.

Pyrimidine deoxyribonucleotide biosynthesis, UDP => dTTP (module M00938, complete in this genome):
1) UDP <=> dUDP. Reaction R02018 (YC6258_01997, YC6258_02233, YC6258_01998), as in step 7 of module M00053.
2) dUDP <=> dUTP. Reaction R02331 (YC6258_02449), as in step 8 of module M00053.
3) dUTP <=> dUMP. dUTP + H2O <=> dUMP + Diphosphate (R02100, EC 3.6.1.23). Catalysed by dUTP diphosphatase: YC6258_01083.
